Cardiolipin Biosynthesis CL(16:0/16:1(9Z)/18:1(9Z)/18:1(11Z)) (SMP0068531, PW069544)

Organism: Mus musculus
Category: Metabolic

Summary:
Cardiolipin (CL) is an important component of the inner mitochondrial membrane where it constitutes about 20% of the total lipid composition. It is essential for the optimal function of numerous enzymes that are involved in mitochondrial energy metabolism (Wikipedia). Cardiolipin biosynthesis occurs mainly in the mitochondria, but there also exists an alternative synthesis route for CDP-diacylglycerol that takes place in the endoplasmic reticulum. This second route may supplement this pathway. All membrane-localized enzymes are coloured dark green in the image. First, dihydroxyacetone phosphate (or glycerone phosphate) from glycolysis is used by the cytosolic enzyme glycerol-3-phosphate dehydrogenase [NAD(+)] to synthesize sn-glycerol 3-phosphate. Second, the mitochondrial outer membrane enzyme glycerol-3-phosphate acyltransferase esterifies an acyl-group to the sn-1 position of sn-glycerol 3-phosphate to form 1-acyl-sn-glycerol 3-phosphate (lysophosphatidic acid or LPA). Third, the enzyme 1-acyl-sn-glycerol-3-phosphate acyltransferase converts LPA into phosphatidic acid (PA or 1,2-diacyl-sn-glycerol 3-phosphate) by esterifying an acyl-group to the sn-2 position of the glycerol backbone. PA is then transferred to the inner mitochondrial membrane to continue cardiolipin synthesis. Fourth, magnesium-dependent phosphatidate cytidylyltransferase catalyzes the conversion of PA into CDP-diacylglycerol. Fifth, CDP-diacylglycerol--glycerol-3-phosphate 3-phosphatidyltransferase synthesizes phosphatidylglycerophosphate (PGP). Sixth, phosphatidylglycerophosphatase and protein-tyrosine phosphatase dephosphorylates PGP to form phosphatidylglycerol (PG). Last, cardiolipin synthase catalyzes the synthesis of cardiolipin by transferring a phosphatidyl group from a second CDP-diacylglycerol to PG. It requires a divalent metal cation cofactor.

Reactions:
1. NADH + Dihydroxyacetone phosphate + Hydrogen Ion => NAD + Glycerol 3-phosphate; catalyst: Glycerol-3-phosphate dehydrogenase [NAD(+)], cytoplasmic (Gpd1)
2. Palmityl-CoA + Glycerol 3-phosphate => Coenzyme A + LPA(16:0/0:0); catalyst: Glycerol-3-phosphate acyltransferase 1, mitochondrial (Gpam)
3. LPA(16:0/0:0) + Palmitoleyl-CoA => Coenzyme A + PA(16:0/16:1(9Z)); catalyst: 1-acyl-sn-glycerol-3-phosphate acyltransferase epsilon (Agpat5)
4. Transport: PA(16:0/16:1(9Z)) [Mitochondrial Outer Membrane] => PA(16:0/16:1(9Z)) [Mitochondrial Inner Membrane]
5. Cytidine triphosphate + PA(16:0/16:1(9Z)) => CDP-DG(16:0/16:1(9Z)) + Pyrophosphate; catalyst: Phosphatidate cytidylyltransferase 2 (Cds2); EC 2.7.7.41
6. CDP-DG(16:0/16:1(9Z)) + Glycerol 3-phosphate => PGP(16:0/16:1(9Z)) + Cytidine monophosphate; catalyst: CDP-diacylglycerol--glycerol-3-phosphate 3-phosphatidyltransferase, mitochondrial (Pgs1); EC 2.7.8.5
7. PGP(16:0/16:1(9Z)) + Water => PG(16:0/16:1(9Z)) + Phosphate; catalyst: Phosphatidylglycerophosphatase and protein-tyrosine phosphatase 1 (Ptpmt1)
8. PG(16:0/16:1(9Z)) + CDP-DG(18:1(9Z)/18:1(11Z)) => Cytidine monophosphate + CL(16:0/16:1(9Z)/18:1(9Z)/18:1(11Z)); catalyst: Cardiolipin synthase (CMP-forming) (Crls1)

Linked pathways:
Glycolysis via Dihydroxyacetone phosphate

Proteins:
Glycerol-3-phosphate acyltransferase 1, mitochondrial (Gpam, Q61586); Phosphatidylglycerophosphatase and protein-tyrosine phosphatase 1 (Ptpmt1, Q66GT5); CDP-diacylglycerol--glycerol-3-phosphate 3-phosphatidyltransferase, mitochondrial (Pgs1, Q8BHF7); Phosphatidate cytidylyltransferase 2 (Cds2, Q99L43); 1-acyl-sn-glycerol-3-phosphate acyltransferase epsilon (Agpat5, Q9D1E8); Cardiolipin synthase (CMP-forming) (Crls1, Q80ZM8); Glycerol-3-phosphate dehydrogenase [NAD(+)], cytoplasmic (Gpd1, P13707)

Metabolites:
CDP-DG(16:0/16:1(9Z)); CDP-DG(18:1(9Z)/18:1(11Z)); CL(16:0/16:1(9Z)/18:1(9Z)/18:1(11Z)); Coenzyme A; Cytidine monophosphate; Cytidine triphosphate; Dihydroxyacetone phosphate; Glycerol 3-phosphate; Hydrogen Ion; LPA(16:0/0:0); NAD; NADH; PA(16:0/16:1(9Z)); PG(16:0/16:1(9Z)); PGP(16:0/16:1(9Z)); Palmitoleyl-CoA; Palmityl-CoA; Phosphate; Pyrophosphate; Water